One subsystem of Path2Models BMID000000142295, a genome-scale metabolic model of Helicobacter cetorum (strain ATCC BAA-429 / MIT 00-7128): 6 reactions and 6 genes.
The model assigns no subsystems; reactions are grouped by the KEGG pathway of their KEGG reaction, so a group may be only a fragment of its pathway. Arrows are two-way because the pipeline did not curate directions.

reaction | equation | compartment | EC | gene rule | PMID
UDP-N-acetylmuramoyl-L-alanine:D-glutamate ligase(ADP-forming) | H(+) + ADP + phosphate + UDP-N-acetylmuramoyl-L-alanyl-D-glutamate(4-) <-> UDP-N-acetylmuramoyl-L-alaninate(3-) + ATP + D-glutamate | intracellular | 6.3.2.9 | HCW_03905 | -
glutamate racemase | L-glutamate <-> D-glutamate | intracellular | 5.1.1.3 | HCW_05220 | -
UDP-N-acetylmuramate:L-alanine ligase (ADP-forming) | H(+) + UDP-N-acetylmuramoyl-L-alaninate(3-) + ADP + phosphate <-> ATP + L-alanine zwitterion + UDP-N-acetyl-alpha-D-muramate | intracellular | 6.3.2.8 | HCW_05150 | -
L-Glutamine amidohydrolase | H2O + L-glutamine zwitterion <-> NH4(+) + L-glutamate | intracellular | 1.4.1.13, 1.4.7.1, 3.5.1.2, 3.5.1.38, 4.3.3.6, 6.3.5.4, 6.3.5.5 | HCW_06785 | -
L-Glutamate:NADP+ oxidoreductase (deaminating) | H2O + NADP(+) + L-glutamate <-> H(+) + NH4(+) + 2-oxoglutarate + NADPH | intracellular | 1.4.1.13, 1.4.1.2, 1.4.1.3, 1.4.1.4 | HCW_07040 or HCW_05690 | -
L-glutamate:NAD+ oxidoreductase (deaminating) | H2O + NAD(+) + L-glutamate <-> H(+) + NADH(2-) + NH4(+) + 2-oxoglutarate | intracellular | 1.4.1.2, 1.4.1.3, 1.4.1.4 | HCW_07040 or HCW_05690 | -

Subsystem: D-Glutamine and D-glutamate metabolism